Exopolysaccharide biosynthesis - Alicyclobacillus acidocaldarius subsp. acidocaldarius Tc-4-1
KEGG pathway aad00543
Organism: Alicyclobacillus acidocaldarius subsp. acidocaldarius Tc-4-1 (Prokaryotes > Bacteria > Bacilli > Alicyclobacillus)
The steps and any description are KEGG's general ones. This genome's genes are matched to them by orthology.
Class: Metabolism > Glycan biosynthesis and metabolism

[Genes]
* TC41_0761: glycosyl transferase group 1 [K20999]
* pgaC (TC41_2834): glycosyl transferase family 2 [K11936; EC 2.4.1.-]
* TC41_2835: hypothetical protein [K11937]
* cysE (TC41_2665): Serine O-acetyltransferase [K00640; EC 2.3.1.30]
